COA SYNTHESIS in an organism or community that the file does not name
Subsystem of tmpcompute (MatheusAmorim7/archivesforfastcore), a genome-scale metabolic model of an organism or community that the file does not name. It holds 5 reactions.
The model file names no subsystems; reactions are grouped by the subsystem or pathway that their identifiers have in BiGG, VMH, KEGG or MetaCyc, so a group may be only a fragment of its pathway.

- ATP(c) + Pantetheine(c) <-> ADP(c) + Phosphopantetheine(c) in the cyto. r0578, no gene assigned.
- H2O(c) + Dephospho-CoA(c) <-> Phosphopantetheine(c) + AMP(c) in the cyto. r0591, no gene assigned.
- ATP(m) + Pantetheine(m) <-> ADP(m) + Phosphopantetheine(m) in the mito. ATP:pantothenate 4-phosphotransferase Pantothenate and CoA biosynthesis EC:2.7.1.33 (EC 2.7.1.34), no gene assigned.
- ACP(c) + H2O(c) -> Phosphopantetheine(c) + Apo-ACP(c) in the cyto. [Acyl-carrier-protein] 4-pantetheine-phosphohydrolase Pantothenate and CoA biosynthesis EC:3.1.4.14, no gene assigned.
- CoA(c) + Apo-ACP(c) -> PAP(c) + ACP(c) in the cyto. CoA:apo-[acyl-carrier-protein] pantetheinephosphotransferase Pantothenate and CoA biosynthesis EC:2.7.8.7, no gene assigned.